Taurine and hypotaurine metabolism in Acetivibrio thermocellus DSM 1313
Subsystem of Clostridium_thermocellum_DSM_1313_SEED_model (marcelo-nd/bacarena_DF), a genome-scale metabolic model of Acetivibrio thermocellus DSM 1313. It holds 3 reactions and 3 genes.
The model file names no subsystems; reactions are grouped by the subsystem or pathway that their identifiers have in BiGG, VMH, KEGG or MetaCyc, so a group may be only a fragment of its pathway.

1. 3 Sulfo L alanine carboxy lyase taurine forming, EC 4.1.1.-, 4.1.1.15, 4.1.1.29
   H+ + L-Cysteate ⇌ CO2 + Taurine  (cytosol_0)
   Genes: fig|637887.3.peg.2830

2. ATP:acetate phosphotransferase, EC 2.7.2.1, 2.7.2.15
   ATP + Acetate ⇌ ADP + Acetylphosphate  (cytosol_0)
   Genes: fig|637887.3.peg.1302

3. acetyl CoA phosphate acetyltransferase, EC 2.3.1.8
   Phosphate + Acetyl-CoA ⇌ CoA + Acetylphosphate  (cytosol_0)
   Genes: fig|637887.3.peg.1301

Genes: fig|637887.3.peg.2830, fig|637887.3.peg.1302, fig|637887.3.peg.1301